Cysteine and methionine metabolism - Yersinia pseudotuberculosis IP 32953 (serotype 1)
KEGG pathway ypo00270
Organism: Yersinia pseudotuberculosis IP 32953 (serotype 1) (Prokaryotes > Bacteria > Enterobacteria > Yersinia)
Projected from a reference pathway through KEGG orthologs, so not all of it need apply to this organism.
Class: Metabolism > Amino acid metabolism

[Methionine salvage pathway (module M00034, complete in this genome)]
1. L-Methionine => S-Adenosyl-L-methionine. Orthophosphate + Diphosphate + S-Adenosyl-L-methionine <=> ATP + L-Methionine + H2O (R00177, EC 2.5.1.6). Catalysed by S-adenosylmethionine synthetase: metK (BZ17_3407).
2. S-Adenosyl-L-methionine => S-Adenosylmethioninamine. S-Adenosyl-L-methionine + H+ <=> S-Adenosylmethioninamine + CO2 (R00178, EC 4.1.1.50). Catalysed by S-adenosylmethionine decarboxylase: speD (BZ17_1836).
3. S-Adenosylmethioninamine => 5'-Methylthioadenosine. S-Adenosylmethioninamine + Putrescine <=> 5'-Methylthioadenosine + Spermidine (R01920, EC 2.5.1.16). Catalysed by spermidine synthase: speE (BZ17_1835).
4. 5'-Methylthioadenosine => 5-Methylthio-D-ribose. 5'-Methylthioadenosine + H2O <=> Adenine + 5-Methylthio-D-ribose (R01401, EC 3.2.2.9). Catalysed by adenosylhomocysteine nucleosidase: mtnN (BZ17_1808).
5. 5-Methylthio-D-ribose => S-Methyl-5-thio-D-ribose 1-phosphate. ATP + 5-Methylthio-D-ribose <=> ADP + S-Methyl-5-thio-D-ribose 1-phosphate (R04143, EC 2.7.1.100). Catalysed by 5-methylthioribose kinase: mtnK (BZ17_1668).
  Alternative to steps 4-5: 5'-Methylthioadenosine => S-Methyl-5-thio-D-ribose 1-phosphate. 5'-Methylthioadenosine + Orthophosphate <=> Adenine + S-Methyl-5-thio-D-ribose 1-phosphate (R01402, EC 2.4.2.28). Catalysed by purine-nucleoside/S-methyl-5'-thioadenosine phosphorylase / adenosine deaminase: BZ17_1704.
6. S-Methyl-5-thio-D-ribose 1-phosphate <=> S-Methyl-5-thio-D-ribulose 1-phosphate (R04420, EC 5.3.1.23). Catalysed by methylthioribose-1-phosphate isomerase: mtnA (BZ17_1669).
7. S-Methyl-5-thio-D-ribulose 1-phosphate => 2,3-Diketo-5-methylthiopentyl-1-phosphate. S-Methyl-5-thio-D-ribulose 1-phosphate <=> 2,3-Diketo-5-methylthiopentyl-1-phosphate + H2O (R07392, EC 4.2.1.109). Catalysed by methylthioribulose-1-phosphate dehydratase: mtnB (BZ17_1672).
8. 2,3-Diketo-5-methylthiopentyl-1-phosphate => 2-Hydroxy-3-keto-5-methylthiopentenyl-1-phosphate. Reaction R07393. No gene is listed for this step.
9. 2-Hydroxy-3-keto-5-methylthiopentenyl-1-phosphate => 1,2-Dihydroxy-5-(methylthio)pent-1-en-3-one. Reaction R07394. No gene is listed for this step.
  Alternative to steps 8-9: 2,3-Diketo-5-methylthiopentyl-1-phosphate => 1,2-Dihydroxy-5-(methylthio)pent-1-en-3-one. 2,3-Diketo-5-methylthiopentyl-1-phosphate + H2O <=> 1,2-Dihydroxy-5-(methylthio)pent-1-en-3-one + Orthophosphate (R07395, EC 3.1.3.77). Catalysed by enolase-phosphatase E1: mtnC (BZ17_1671).
10. 1,2-Dihydroxy-5-(methylthio)pent-1-en-3-one => 4-Methylthio-2-oxobutanoic acid. 1,2-Dihydroxy-5-(methylthio)pent-1-en-3-one + Oxygen <=> 4-Methylthio-2-oxobutanoic acid + Formate (R07364, EC 1.13.11.54). Catalysed by 1,2-dihydroxy-3-keto-5-methylthiopentene dioxygenase: mtnD (BZ17_1670).
11. 4-Methylthio-2-oxobutanoic acid => L-Methionine. 4-Methylthio-2-oxobutanoic acid + L-Glutamate <=> L-Methionine + 2-Oxoglutarate (R07396, EC 2.6.1.57). Catalysed by aromatic-amino-acid transaminase: tyrB (BZ17_2193).

[Methionine biosynthesis, aspartate => homoserine => methionine (module M00017, complete in this genome)]
1. L-Aspartate => 4-Phospho-L-aspartate. ATP + L-Aspartate <=> ADP + 4-Phospho-L-aspartate (R00480, EC 2.7.2.4). Catalysed by aspartate kinase: BZ17_2948; bifunctional aspartokinase / homoserine dehydrogenase 1: BZ17_1955; bifunctional aspartokinase / homoserine dehydrogenase 2: BZ17_2490.
2. 4-Phospho-L-aspartate => L-Aspartate 4-semialdehyde. L-Aspartate 4-semialdehyde + Orthophosphate + NADP+ <=> 4-Phospho-L-aspartate + NADPH + H+ (R02291, EC 1.2.1.11). Catalysed by aspartate-semialdehyde dehydrogenase: asd (BZ17_2795).
3. L-Aspartate 4-semialdehyde <=> L-Homoserine. L-Homoserine + NAD+ <=> L-Aspartate 4-semialdehyde + NADH + H+ (R01773, EC 1.1.1.3). Catalysed by bifunctional aspartokinase / homoserine dehydrogenase 1: BZ17_1955; bifunctional aspartokinase / homoserine dehydrogenase 2: BZ17_2490. Alternatively: L-Homoserine + NADP+ <=> L-Aspartate 4-semialdehyde + NADPH + H+ (R01775, EC 1.1.1.3). Catalysed by bifunctional aspartokinase / homoserine dehydrogenase 1: BZ17_1955; bifunctional aspartokinase / homoserine dehydrogenase 2: BZ17_2490.
4. L-Homoserine <=> O-Succinyl-L-homoserine. Succinyl-CoA + L-Homoserine <=> CoA + O-Succinyl-L-homoserine (R01777, EC 2.3.1.46). Catalysed by homoserine O-succinyltransferase/O-acetyltransferase: metA (BZ17_2939).
5. O-Succinyl-L-homoserine => L-Cystathionine. O-Succinyl-L-homoserine + L-Cysteine <=> L-Cystathionine + Succinate (R03260, EC 2.5.1.48). Catalysed by cystathionine gamma-synthase: metB (BZ17_2491).
6. From the product of step 3: L-Homoserine => O-Phospho-L-homoserine. ATP + L-Homoserine <=> ADP + O-Phospho-L-homoserine (R01771, EC 2.7.1.39). Catalysed by homoserine kinase: thrB (BZ17_1954).
7. O-Phospho-L-homoserine => L-Cystathionine. Reaction R13363. No gene is listed for this step.
8. L-Cystathionine => L-Homocysteine. L-Cystathionine + H2O <=> L-Homocysteine + Ammonia + Pyruvate (R01286, EC 4.4.1.13). Catalysed by cysteine-S-conjugate beta-lyase: metC (BZ17_2233), metC (BZ17_3225); cysteine-S-conjugate beta-lyase: BZ17_260, BZ17_3904.
9. L-Homocysteine => L-Methionine. 5-Methyltetrahydrofolate + L-Homocysteine <=> Tetrahydrofolate + L-Methionine (R00946, EC 2.1.1.13). Catalysed by 5-methyltetrahydrofolate--homocysteine methyltransferase: metH (BZ17_2944). Alternatively: 5-Methyltetrahydropteroyltri-L-glutamate + L-Homocysteine <=> Tetrahydropteroyltri-L-glutamate + L-Methionine (R04405, EC 2.1.1.14). Catalysed by 5-methyltetrahydropteroyltriglutamate--homocysteine methyltransferase: metE (BZ17_2335).

[Cysteine biosynthesis, serine => cysteine (module M00021, complete in this genome)]
1. L-Serine <=> O-Acetyl-L-serine. L-Serine + Acetyl-CoA <=> O-Acetyl-L-serine + CoA (R00586, EC 2.3.1.30). Catalysed by serine O-acetyltransferase: cysE (BZ17_2530).
2. O-Acetyl-L-serine + Hydrogen sulfide => L-Cysteine. O-Acetyl-L-serine + Hydrogen sulfide <=> L-Cysteine + Acetate (R00897, EC 2.5.1.47). Catalysed by cysteine synthase: cysK (BZ17_3916), BZ17_1578.

[Cysteine biosynthesis, methionine => cysteine (module M00609, partly present)]
1. L-Methionine => S-Adenosyl-L-methionine. Reaction R00177 (metK), as in step 1 of module M00034.
2. S-Adenosyl-L-methionine => S-Adenosyl-L-homocysteine. Reaction R10404. No gene is listed for this step.
3. S-Adenosyl-L-homocysteine => S-Ribosyl-L-homocysteine. S-Adenosyl-L-homocysteine + H2O <=> S-Ribosyl-L-homocysteine + Adenine (R00194, EC 3.2.2.9). Catalysed by adenosylhomocysteine nucleosidase: mtnN.
4. S-Ribosyl-L-homocysteine => L-Homocysteine. S-Ribosyl-L-homocysteine <=> (S)-4,5-Dihydroxypentane-2,3-dione + L-Homocysteine (R01291, EC 4.4.1.21). Catalysed by S-ribosylhomocysteine lyase: luxS (BZ17_1721).
5. L-Homocysteine => L-Cystathionine. Reaction R10305. No gene is listed for this step.
6. L-Cystathionine <=> L-Cysteine. Reaction R01001. No gene is listed for this step.

[Further reactions]
  S-Adenosyl-L-methionine => S-Adenosyl-L-homocysteine. S-Adenosyl-L-methionine + DNA cytosine <=> S-Adenosyl-L-homocysteine + 5-Methylcytosine in DNA (R04858, EC 2.1.1.37). Catalysed by DNA (cytosine-5)-methyltransferase 1: BZ17_686.
  S-Adenosyl-L-methionine => N-Acyl-L-homoserine lactone + 5'-Methylthioadenosine. Acyl-[acyl-carrier protein] + S-Adenosyl-L-methionine <=> Acyl-carrier protein + 5'-Methylthioadenosine + N-Acyl-L-homoserine lactone (R08940, EC 2.3.1.184). Catalysed by acyl homoserine lactone synthase: esaI (BZ17_3351), esaI (BZ17_4138).
  1,2-Dihydroxy-5-(methylthio)pent-1-en-3-one => 3-(Methylthio)propanoate. 1,2-Dihydroxy-5-(methylthio)pent-1-en-3-one + Oxygen <=> 3-(Methylthio)propanoate + Formate + CO (R07363, EC 1.13.11.53). Catalysed by 1,2-dihydroxy-3-keto-5-methylthiopentene dioxygenase: mtnD.
  L-Homoserine => O-Acetyl-L-homoserine. Acetyl-CoA + L-Homoserine <=> CoA + O-Acetyl-L-homoserine (R01776, EC 2.3.1.31). Catalysed by homoserine O-succinyltransferase/O-acetyltransferase: metA.
  O-Acetyl-L-homoserine => L-Homocysteine. O-Acetyl-L-homoserine + Thiosulfate + Thioredoxin + H+ <=> L-Homocysteine + Sulfite + Thioredoxin disulfide + Acetate (R02026). Catalysed by cystathionine gamma-synthase: metB.
  O-Acetyl-L-homoserine => L-Cystathionine. O-Acetyl-L-homoserine + L-Cysteine <=> L-Cystathionine + Acetate (R03217, EC 2.5.1.48). Catalysed by cystathionine gamma-synthase: metB.
  O-Succinyl-L-homoserine => 2-Oxobutanoate. O-Succinyl-L-homoserine + H2O <=> 2-Oxobutanoate + Succinate + Ammonia (R00999, EC 2.5.1.48). Catalysed by cystathionine gamma-synthase: metB.
  2-Oxobutanoate <=> (S)-2-Aminobutanoate. (S)-2-Aminobutanoate + 2-Oxoglutarate <=> 2-Oxobutanoate + L-Glutamate (R10991, EC 2.6.1.42). Catalysed by branched-chain amino acid aminotransferase: ilvE (BZ17_2454).
  (S)-2-Aminobutanoate => gamma-L-Glutamyl-L-2-aminobutyrate. ATP + L-Glutamate + (S)-2-Aminobutanoate <=> ADP + Orthophosphate + gamma-L-Glutamyl-L-2-aminobutyrate (R10993, EC 6.3.2.2). Catalysed by glutamate---cysteine ligase: gshA (BZ17_1722).
  O-Succinyl-L-homoserine => L-Homocysteine. O-Succinyl-L-homoserine + Hydrogen sulfide <=> L-Homocysteine + Succinate (R01288, EC 2.5.1.48). Catalysed by cystathionine gamma-synthase: metB.
  L-Cysteine <=> Pyruvate. L-Cysteine + H2O <=> Hydrogen sulfide + Pyruvate + Ammonia (R00782, EC 4.4.1.13, 4.4.1.28). Catalysed by cysteine-S-conjugate beta-lyase: metC; cysteine-S-conjugate beta-lyase: BZ17_260, BZ17_3904; L-cysteine desulfidase: BZ17_1578.
  3-Sulfino-L-alanine => 3-Sulfinylpyruvate. 3-Sulfino-L-alanine + 2-Oxoglutarate <=> 3-Sulfinylpyruvate + L-Glutamate (R02619, EC 2.6.1.1). Catalysed by aspartate aminotransferase: aspC (BZ17_1083).
  Mercaptopyruvate => Pyruvate. Mercaptopyruvate + Thioredoxin <=> Hydrogen sulfide + Pyruvate + Thioredoxin disulfide (R03105, EC 2.8.1.2). Catalysed by thiosulfate/3-mercaptopyruvate sulfurtransferase: BZ17_1291.
  L-Cysteine <=> Mercaptopyruvate. L-Cysteine + 2-Oxoglutarate <=> Mercaptopyruvate + Glutamate (R00896, EC 2.6.1.1). Catalysed by aspartate aminotransferase: aspC.
  L-Cysteate <=> 3-Sulfopyruvate. L-Cysteate + 2-Oxoglutarate <=> 3-Sulfopyruvate + L-Glutamate (R02433, EC 2.6.1.1). Catalysed by aspartate aminotransferase: aspC.
  L-Cysteine <=> D-Cysteine (R00903, EC 5.1.1.10). Catalysed by amino-acid racemase: BZ17_4014; amino-acid racemase: alr (BZ17_61).
  D-Cysteine => Pyruvate. D-Cysteine + H2O <=> Hydrogen sulfide + Ammonia + Pyruvate (R01874, EC 4.4.1.15). Catalysed by D-cysteine desulfhydrase: dcyD (BZ17_784).
  L-Cystine => Thiocysteine. L-Cystine + H2O <=> Pyruvate + Ammonia + Thiocysteine (R02408, EC 4.4.1.13). Catalysed by cysteine-S-conjugate beta-lyase: metC; cysteine-S-conjugate beta-lyase: BZ17_260, BZ17_3904.
  L-Serine => Dehydroalanine. L-Serine <=> Dehydroalanine + H2O (R00590, EC 4.3.1.17). Catalysed by L-serine dehydratase: BZ17_855.
  O-Phospho-L-serine <=> 3-Phosphonooxypyruvate. O-Phospho-L-serine + 2-Oxoglutarate <=> 3-Phosphonooxypyruvate + L-Glutamate (R04173, EC 2.6.1.52). Catalysed by phosphoserine aminotransferase: serC (BZ17_1104).
  3-Phosphonooxypyruvate <=> 3-Phospho-D-glycerate. 3-Phospho-D-glycerate + NAD+ <=> 3-Phosphonooxypyruvate + NADH + H+ (R01513, EC 1.1.1.95). Catalysed by D-3-phosphoglycerate dehydrogenase / 2-oxoglutarate reductase: BZ17_1201, serA (BZ17_3422).
  O-Phospho-L-serine => L-Cysteine. O-Phospho-L-serine + Hydrogen sulfide <=> L-Cysteine + Orthophosphate (R07274, EC 2.5.1.47). Catalysed by cysteine synthase: cysK, BZ17_1578.
  O-Acetyl-L-serine => S-Sulfo-L-cysteine. O-Acetyl-L-serine + Thiosulfate <=> S-Sulfo-L-cysteine + Acetate (R03132, EC 2.5.1.144). Catalysed by S-sulfo-L-cysteine synthase (O-acetyl-L-serine-dependent): cysM (BZ17_3898).
  L-Methionine S-oxide => L-Methionine. L-Methionine + Thioredoxin disulfide + H2O <=> L-Methionine S-oxide + Thioredoxin (R02025, EC 1.8.4.14). Catalysed by L-methionine (R)-S-oxide reductase: yebR (BZ17_77).
  (2R)-3-Sulfolactate <=> 3-Sulfopyruvate. (2R)-3-Sulfolactate + NAD+ <=> 3-Sulfopyruvate + NADH + H+ (R07136, EC 1.1.1.37). Catalysed by malate dehydrogenase: mdh (BZ17_2105).

[Modules complete in this genome]
  Cysteine biosynthesis, serine => cysteine (M00021)
  Methionine salvage pathway (M00034)
  Methionine biosynthesis, aspartate => homoserine => methionine (M00017)
